Pathway: Metabolic pathways - Streptomyces sp. TN58 (part 1 of 9)
KEGG pathway sttn01100
Organism: Streptomyces sp. TN58 (Prokaryotes > Bacteria > Actinomycetota > Streptomyces)
The steps and any description are KEGG's general ones. This genome's genes are matched to them by orthology.
Class: Pathway map

beta-Oxidation (module M00087, complete in this genome):
(1) Palmitoyl-CoA <=> trans-Hexadec-2-enoyl-CoA. Palmitoyl-CoA + FAD <=> trans-Hexadec-2-enoyl-CoA + FADH2 (R01279, EC 1.3.8.7, 1.3.8.8). Catalysed by acyl-CoA dehydrogenase: BSL84_07255, BSL84_25780, BSL84_29055, BSL84_33080; long-chain-acyl-CoA dehydrogenase: BSL84_11890, BSL84_28305.
(2) trans-Hexadec-2-enoyl-CoA <=> (S)-3-Hydroxyhexadecanoyl-CoA. (S)-3-Hydroxyhexadecanoyl-CoA <=> trans-Hexadec-2-enoyl-CoA + H2O (R04738, EC 4.2.1.17). Catalysed by enoyl-CoA hydratase: BSL84_23375; 3-hydroxyacyl-CoA dehydrogenase / enoyl-CoA hydratase / 3-hydroxybutyryl-CoA epimerase: BSL84_28315.
(3) (S)-3-Hydroxyhexadecanoyl-CoA <=> 3-Oxopalmitoyl-CoA. (S)-3-Hydroxyhexadecanoyl-CoA + NAD+ <=> 3-Oxopalmitoyl-CoA + NADH + H+ (R04737, EC 1.1.1.35). Catalysed by 3-hydroxyacyl-CoA dehydrogenase / enoyl-CoA hydratase / 3-hydroxybutyryl-CoA epimerase: BSL84_28315.
(4) 3-Oxopalmitoyl-CoA <=> Tetradecanoyl-CoA + Acetyl-CoA. Tetradecanoyl-CoA + Acetyl-CoA <=> CoA + 3-Oxopalmitoyl-CoA (R03991, EC 2.3.1.16). Catalysed by acetyl-CoA acyltransferase: BSL84_10245, BSL84_26120.
(5) Tetradecanoyl-CoA <=> trans-Tetradec-2-enoyl-CoA. Tetradecanoyl-CoA + FAD <=> trans-Tetradec-2-enoyl-CoA + FADH2 (R03990, EC 1.3.8.7, 1.3.8.8). Catalysed by acyl-CoA dehydrogenase: BSL84_07255, BSL84_25780, BSL84_29055, BSL84_33080; long-chain-acyl-CoA dehydrogenase: BSL84_11890, BSL84_28305.
(6) trans-Tetradec-2-enoyl-CoA <=> (S)-3-Hydroxytetradecanoyl-CoA. (S)-3-Hydroxytetradecanoyl-CoA <=> trans-Tetradec-2-enoyl-CoA + H2O (R04740, EC 4.2.1.17). Catalysed by enoyl-CoA hydratase: BSL84_23375; 3-hydroxyacyl-CoA dehydrogenase / enoyl-CoA hydratase / 3-hydroxybutyryl-CoA epimerase: BSL84_28315.
(7) (S)-3-Hydroxytetradecanoyl-CoA <=> 3-Oxotetradecanoyl-CoA. (S)-3-Hydroxytetradecanoyl-CoA + NAD+ <=> 3-Oxotetradecanoyl-CoA + NADH (R04739, EC 1.1.1.35). Catalysed by 3-hydroxyacyl-CoA dehydrogenase / enoyl-CoA hydratase / 3-hydroxybutyryl-CoA epimerase: BSL84_28315.
(8) 3-Oxotetradecanoyl-CoA <=> Lauroyl-CoA + Acetyl-CoA. Lauroyl-CoA + Acetyl-CoA <=> CoA + 3-Oxotetradecanoyl-CoA (R03858, EC 2.3.1.16). Catalysed by acetyl-CoA acyltransferase: BSL84_10245, BSL84_26120.
(9) Lauroyl-CoA <=> 2-trans-Dodecenoyl-CoA. Lauroyl-CoA + FAD <=> 2-trans-Dodecenoyl-CoA + FADH2 (R03857, EC 1.3.8.7, 1.3.8.8). Catalysed by acyl-CoA dehydrogenase: BSL84_07255, BSL84_25780, BSL84_29055, BSL84_33080; long-chain-acyl-CoA dehydrogenase: BSL84_11890, BSL84_28305.
(10) 2-trans-Dodecenoyl-CoA <=> (S)-3-Hydroxydodecanoyl-CoA. (S)-3-Hydroxydodecanoyl-CoA <=> 2-trans-Dodecenoyl-CoA + H2O (R04170, EC 4.2.1.17). Catalysed by enoyl-CoA hydratase: BSL84_23375; 3-hydroxyacyl-CoA dehydrogenase / enoyl-CoA hydratase / 3-hydroxybutyryl-CoA epimerase: BSL84_28315.
(11) (S)-3-Hydroxydodecanoyl-CoA <=> 3-Oxododecanoyl-CoA. (S)-3-Hydroxydodecanoyl-CoA + NAD+ <=> 3-Oxododecanoyl-CoA + NADH + H+ (R04741, EC 1.1.1.35). Catalysed by 3-hydroxyacyl-CoA dehydrogenase / enoyl-CoA hydratase / 3-hydroxybutyryl-CoA epimerase: BSL84_28315.
(12) 3-Oxododecanoyl-CoA <=> Decanoyl-CoA + Acetyl-CoA. Decanoyl-CoA + Acetyl-CoA <=> CoA + 3-Oxododecanoyl-CoA (R04742, EC 2.3.1.16). Catalysed by acetyl-CoA acyltransferase: BSL84_10245, BSL84_26120.
(13) Decanoyl-CoA <=> trans-Dec-2-enoyl-CoA. Decanoyl-CoA + FAD <=> trans-Dec-2-enoyl-CoA + FADH2 (R04754, EC 1.3.8.7, 1.3.8.8). Catalysed by acyl-CoA dehydrogenase: BSL84_07255, BSL84_25780, BSL84_29055, BSL84_33080; long-chain-acyl-CoA dehydrogenase: BSL84_11890, BSL84_28305.
(14) trans-Dec-2-enoyl-CoA <=> (S)-Hydroxydecanoyl-CoA. (S)-Hydroxydecanoyl-CoA <=> trans-Dec-2-enoyl-CoA + H2O (R04744, EC 4.2.1.17). Catalysed by enoyl-CoA hydratase: BSL84_23375; 3-hydroxyacyl-CoA dehydrogenase / enoyl-CoA hydratase / 3-hydroxybutyryl-CoA epimerase: BSL84_28315.
(15) (S)-Hydroxydecanoyl-CoA <=> 3-Oxodecanoyl-CoA. Reaction R04743. No gene is listed for this step.
(16) 3-Oxodecanoyl-CoA <=> Octanoyl-CoA + Acetyl-CoA. Octanoyl-CoA + Acetyl-CoA <=> CoA + 3-Oxodecanoyl-CoA (R03778, EC 2.3.1.16). Catalysed by acetyl-CoA acyltransferase: BSL84_10245, BSL84_26120.
(17) Octanoyl-CoA <=> trans-Oct-2-enoyl-CoA. Octanoyl-CoA + FAD <=> trans-Oct-2-enoyl-CoA + FADH2 (R03777, EC 1.3.8.7, 1.3.8.8). Catalysed by acyl-CoA dehydrogenase: BSL84_07255, BSL84_25780, BSL84_29055, BSL84_33080; long-chain-acyl-CoA dehydrogenase: BSL84_11890, BSL84_28305.
(18) trans-Oct-2-enoyl-CoA <=> (S)-3-Hydroxyoctanoyl-CoA. (S)-3-Hydroxyoctanoyl-CoA <=> trans-Oct-2-enoyl-CoA + H2O (R04746, EC 4.2.1.17). Catalysed by enoyl-CoA hydratase: BSL84_23375; 3-hydroxyacyl-CoA dehydrogenase / enoyl-CoA hydratase / 3-hydroxybutyryl-CoA epimerase: BSL84_28315.
(19) (S)-3-Hydroxyoctanoyl-CoA <=> 3-Oxooctanoyl-CoA. (S)-3-Hydroxyoctanoyl-CoA + NAD+ <=> 3-Oxooctanoyl-CoA + NADH + H+ (R04745, EC 1.1.1.35). Catalysed by 3-hydroxyacyl-CoA dehydrogenase / enoyl-CoA hydratase / 3-hydroxybutyryl-CoA epimerase: BSL84_28315.
(20) 3-Oxooctanoyl-CoA <=> Hexanoyl-CoA + Acetyl-CoA. Hexanoyl-CoA + Acetyl-CoA <=> CoA + 3-Oxooctanoyl-CoA (R04747, EC 2.3.1.16). Catalysed by acetyl-CoA acyltransferase: BSL84_10245, BSL84_26120.
(21) Hexanoyl-CoA <=> trans-Hex-2-enoyl-CoA. Hexanoyl-CoA + FAD <=> trans-Hex-2-enoyl-CoA + FADH2 (R04751, EC 1.3.8.7, 1.3.8.8). Catalysed by acyl-CoA dehydrogenase: BSL84_07255, BSL84_25780, BSL84_29055, BSL84_33080; long-chain-acyl-CoA dehydrogenase: BSL84_11890, BSL84_28305.
(22) trans-Hex-2-enoyl-CoA <=> (S)-Hydroxyhexanoyl-CoA. (S)-Hydroxyhexanoyl-CoA <=> trans-Hex-2-enoyl-CoA + H2O (R04749, EC 4.2.1.17). Catalysed by enoyl-CoA hydratase: BSL84_23375; 3-hydroxyacyl-CoA dehydrogenase / enoyl-CoA hydratase / 3-hydroxybutyryl-CoA epimerase: BSL84_28315.
(23) (S)-Hydroxyhexanoyl-CoA <=> 3-Oxohexanoyl-CoA. (S)-Hydroxyhexanoyl-CoA + NAD+ <=> 3-Oxohexanoyl-CoA + NADH + H+ (R04748, EC 1.1.1.35). Catalysed by 3-hydroxyacyl-CoA dehydrogenase / enoyl-CoA hydratase / 3-hydroxybutyryl-CoA epimerase: BSL84_28315.
(24) 3-Oxohexanoyl-CoA <=> Butanoyl-CoA + Acetyl-CoA. Acetyl-CoA + Butanoyl-CoA <=> CoA + 3-Oxohexanoyl-CoA (R01177, EC 2.3.1.16, 2.3.1.9). Catalysed by acetyl-CoA C-acetyltransferase: BSL84_03225, BSL84_08740, BSL84_10400, BSL84_13275, BSL84_23090, BSL84_28310; acetyl-CoA acyltransferase: BSL84_10245, BSL84_26120.
(25) Butanoyl-CoA <=> Crotonoyl-CoA. Butanoyl-CoA + FAD <=> FADH2 + Crotonoyl-CoA (R01175, EC 1.3.8.7). Catalysed by acyl-CoA dehydrogenase: BSL84_07255, BSL84_25780, BSL84_29055, BSL84_33080.
(26) Crotonoyl-CoA <=> (S)-3-Hydroxybutanoyl-CoA. (S)-3-Hydroxybutanoyl-CoA <=> Crotonoyl-CoA + H2O (R03026, EC 4.2.1.17). Catalysed by enoyl-CoA hydratase: BSL84_23375; 3-hydroxyacyl-CoA dehydrogenase / enoyl-CoA hydratase / 3-hydroxybutyryl-CoA epimerase: BSL84_28315.
(27) (S)-3-Hydroxybutanoyl-CoA <=> Acetoacetyl-CoA. (S)-3-Hydroxybutanoyl-CoA + NAD+ <=> Acetoacetyl-CoA + NADH + H+ (R01975, EC 1.1.1.35). Catalysed by 3-hydroxyacyl-CoA dehydrogenase / enoyl-CoA hydratase / 3-hydroxybutyryl-CoA epimerase: BSL84_28315.
(28) Acetoacetyl-CoA <=> Acetyl-CoA. 2 Acetyl-CoA <=> CoA + Acetoacetyl-CoA (R00238, EC 2.3.1.16, 2.3.1.9). Catalysed by acetyl-CoA C-acetyltransferase: BSL84_03225, BSL84_08740, BSL84_10400, BSL84_13275, BSL84_23090, BSL84_28310; acetyl-CoA acyltransferase: BSL84_10245, BSL84_26120.

Citrate cycle (TCA cycle, Krebs cycle) (module M00009, complete in this genome):
(1) Acetyl-CoA + Oxaloacetate <=> Citrate. Citrate + CoA <=> Acetyl-CoA + H2O + Oxaloacetate (R00351, EC 2.3.3.1). Catalysed by citrate synthase: BSL84_11830, BSL84_14635, BSL84_25095, BSL84_25100.
(2) Citrate <=> Isocitrate. Citrate <=> cis-Aconitate + H2O (R01325, EC 4.2.1.3). Catalysed by aconitate hydratase A / 2-methylisocitrate dehydratase: BSL84_26055. Then: Isocitrate <=> cis-Aconitate + H2O (R01900, EC 4.2.1.3). Catalysed by aconitate hydratase A / 2-methylisocitrate dehydratase: BSL84_26055. Alternatively: Citrate <=> Isocitrate (R01324, EC 4.2.1.3). Catalysed by aconitate hydratase A / 2-methylisocitrate dehydratase: BSL84_26055.
(3) Isocitrate <=> 2-Oxoglutarate. Isocitrate + NADP+ <=> Oxalosuccinate + NADPH + H+ (R01899, EC 1.1.1.42). Catalysed by isocitrate dehydrogenase: BSL84_28640. Then: Oxalosuccinate <=> 2-Oxoglutarate + CO2 (R00268, EC 1.1.1.42). Catalysed by isocitrate dehydrogenase: BSL84_28640. Alternatively: Isocitrate + NADP+ <=> 2-Oxoglutarate + CO2 + NADPH + H+ (R00267, EC 1.1.1.42). Catalysed by isocitrate dehydrogenase: BSL84_28640.
(4) 2-Oxoglutarate + Enzyme N6-(lipoyl)lysine => [Dihydrolipoyllysine-residue succinyltransferase] S-succinyldihydrolipoyllysine. 2-Oxoglutarate + Thiamin diphosphate <=> 3-Carboxy-1-hydroxypropyl-ThPP + CO2 (R00621, EC 1.2.4.2). Catalysed by multifunctional 2-oxoglutarate metabolism enzyme: kgd (BSL84_22660). Then: 3-Carboxy-1-hydroxypropyl-ThPP + Enzyme N6-(lipoyl)lysine <=> [Dihydrolipoyllysine-residue succinyltransferase] S-succinyldihydrolipoyllysine + Thiamin diphosphate (R03316, EC 1.2.4.2). Catalysed by multifunctional 2-oxoglutarate metabolism enzyme: kgd. Alternatively: 2-Oxoglutarate + Enzyme N6-(lipoyl)lysine <=> [Dihydrolipoyllysine-residue succinyltransferase] S-succinyldihydrolipoyllysine + CO2 (R01700, EC 1.2.4.2). Catalysed by multifunctional 2-oxoglutarate metabolism enzyme: kgd.
(5) [Dihydrolipoyllysine-residue succinyltransferase] S-succinyldihydrolipoyllysine => Succinyl-CoA + Enzyme N6-(dihydrolipoyl)lysine. Succinyl-CoA + Enzyme N6-(dihydrolipoyl)lysine <=> CoA + [Dihydrolipoyllysine-residue succinyltransferase] S-succinyldihydrolipoyllysine (R02570, EC 2.3.1.61). Catalysed by multifunctional 2-oxoglutarate metabolism enzyme: kgd.
(6) Enzyme N6-(dihydrolipoyl)lysine <=> Enzyme N6-(lipoyl)lysine. Enzyme N6-(dihydrolipoyl)lysine + NAD+ <=> Enzyme N6-(lipoyl)lysine + NADH + H+ (R07618, EC 1.8.1.4). Catalysed by dihydrolipoyl dehydrogenase: BSL84_09605, BSL84_26360.
- Alternative to steps 4-5: 2-Oxoglutarate <=> Succinyl-CoA. 2 Reduced ferredoxin + Succinyl-CoA + CO2 + 2 H+ <=> 2 Oxidized ferredoxin + 2-Oxoglutarate + CoA (R01197, EC 1.2.7.11, 1.2.7.3). Catalysed by 2-oxoglutarate/2-oxoacid ferredoxin oxidoreductase subunit alpha: BSL84_19635; 2-oxoglutarate/2-oxoacid ferredoxin oxidoreductase subunit beta: BSL84_19630.
(7) Succinyl-CoA <=> Succinate. ATP + Succinate + CoA <=> ADP + Orthophosphate + Succinyl-CoA (R00405, EC 6.2.1.5). Catalysed by succinyl-CoA synthetase alpha subunit: BSL84_20450; succinyl-CoA synthetase beta subunit: BSL84_20445.
(8) Succinate <=> Fumarate. Quinone + Succinate <=> Hydroquinone + Fumarate (R02164, EC 1.3.5.1). Catalysed by succinate dehydrogenase flavoprotein subunit: BSL84_20610, BSL84_21745, sdhA (BSL84_29410); succinate dehydrogenase iron-sulfur subunit: BSL84_20605, BSL84_21740, BSL84_29415; succinate dehydrogenase cytochrome b subunit: BSL84_20620, BSL84_29405; succinate dehydrogenase membrane anchor subunit: BSL84_20615.
(9) Fumarate <=> (S)-Malate. (S)-Malate <=> Fumarate + H2O (R01082, EC 4.2.1.2). Catalysed by fumarate hydratase, class I: BSL84_21550; fumarate hydratase, class II: aspA (BSL84_21490).
(10) (S)-Malate <=> Oxaloacetate. (S)-Malate + NAD+ <=> Oxaloacetate + NADH + H+ (R00342, EC 1.1.1.37). Catalysed by malate dehydrogenase: BSL84_20495.

Pentose phosphate pathway (Pentose phosphate cycle) (module M00004, complete in this genome):
(1) beta-D-Glucose 6-phosphate <=> D-Glucono-1,5-lactone 6-phosphate. beta-D-Glucose 6-phosphate + NADP+ <=> D-Glucono-1,5-lactone 6-phosphate + NADPH + H+ (R02736, EC 1.1.1.363, 1.1.1.49). Catalysed by glucose-6-phosphate 1-dehydrogenase: BSL84_08310. Alternatively: beta-D-Glucose 6-phosphate + NAD+ <=> D-Glucono-1,5-lactone 6-phosphate + NADH + H+ (R10907, EC 1.1.1.363). Catalysed by glucose-6-phosphate 1-dehydrogenase: BSL84_08310.
(2) D-Glucono-1,5-lactone 6-phosphate <=> 6-Phospho-D-gluconate. D-Glucono-1,5-lactone 6-phosphate + H2O <=> 6-Phospho-D-gluconate (R02035, EC 3.1.1.31). Catalysed by 6-phosphogluconolactonase: BSL84_08320.
(3) 6-Phospho-D-gluconate <=> D-Ribulose 5-phosphate. 6-Phospho-D-gluconate + NADP+ <=> D-Ribulose 5-phosphate + CO2 + NADPH + H+ (R01528, EC 1.1.1.44). Catalysed by 6-phosphogluconate dehydrogenase: BSL84_17860, BSL84_29275. Alternatively: 6-Phospho-D-gluconate + NAD+ <=> D-Ribulose 5-phosphate + CO2 + NADH + H+ (R10221, EC 1.1.1.343). Catalysed by 6-phosphogluconate dehydrogenase: BSL84_17860, BSL84_29275.
(4) D-Ribulose 5-phosphate <=> D-Xylulose 5-phosphate (R01529, EC 5.1.3.1). Catalysed by ribulose-phosphate 3-epimerase: BSL84_06125.
(5) From the product of step 3: D-Ribulose 5-phosphate <=> D-Ribose 5-phosphate. D-Ribose 5-phosphate <=> D-Ribulose 5-phosphate (R01056, EC 5.3.1.6). Catalysed by ribose 5-phosphate isomerase B: BSL84_11475.
(6) D-Ribose 5-phosphate + D-Xylulose 5-phosphate <=> Sedoheptulose 7-phosphate + D-Glyceraldehyde 3-phosphate. Sedoheptulose 7-phosphate + D-Glyceraldehyde 3-phosphate <=> D-Ribose 5-phosphate + D-Xylulose 5-phosphate (R01641, EC 2.2.1.1). Catalysed by transketolase: BSL84_08300.
(7) Sedoheptulose 7-phosphate + D-Glyceraldehyde 3-phosphate <=> D-Erythrose 4-phosphate + D-Fructose 6-phosphate (R08575, EC 2.2.1.2). Catalysed by transaldolase: BSL84_08305.
(8) D-Erythrose 4-phosphate + D-Xylulose 5-phosphate <=> D-Fructose 6-phosphate + D-Glyceraldehyde 3-phosphate. D-Fructose 6-phosphate + D-Glyceraldehyde 3-phosphate <=> D-Erythrose 4-phosphate + D-Xylulose 5-phosphate (R01067, EC 2.2.1.1). Catalysed by transketolase: BSL84_08300.
(9) D-Fructose 6-phosphate <=> alpha-D-Glucose 6-phosphate. alpha-D-Glucose 6-phosphate <=> D-Fructose 6-phosphate (R13199, EC 5.3.1.9). Catalysed by glucose-6-phosphate isomerase: BSL84_08325.
(10) alpha-D-Glucose 6-phosphate <=> beta-D-Glucose 6-phosphate (R02739, EC 5.3.1.9). Catalysed by glucose-6-phosphate isomerase: BSL84_08325.

Valine/isoleucine biosynthesis, pyruvate => valine / 2-oxobutanoate => isoleucine (module M00019, complete in this genome):
(1) Pyruvate <=> (S)-2-Acetolactate. (S)-2-Acetolactate + CO2 <=> 2 Pyruvate (R00226, EC 2.2.1.6). Catalysed by acetolactate synthase I/II/III large subunit: BSL84_11875, BSL84_20875, BSL84_23635; acetolactate synthase I/III small subunit: BSL84_23640.
(2) (S)-2-Acetolactate <=> 3-Hydroxy-3-methyl-2-oxobutanoic acid (R05071, EC 1.1.1.86). Catalysed by ketol-acid reductoisomerase: BSL84_23645.
(3) 3-Hydroxy-3-methyl-2-oxobutanoic acid => (R)-2,3-Dihydroxy-3-methylbutanoate. (R)-2,3-Dihydroxy-3-methylbutanoate + NADP+ <=> 3-Hydroxy-3-methyl-2-oxobutanoic acid + NADPH + H+ (R04440, EC 1.1.1.86). Catalysed by ketol-acid reductoisomerase: BSL84_23645.
- Alternative to steps 2-3: (S)-2-Acetolactate => (R)-2,3-Dihydroxy-3-methylbutanoate. (R)-2,3-Dihydroxy-3-methylbutanoate + NADP+ <=> (S)-2-Acetolactate + NADPH + H+ (R04439, EC 1.1.1.86). Catalysed by ketol-acid reductoisomerase: BSL84_23645.
(4) (R)-2,3-Dihydroxy-3-methylbutanoate <=> 3-Methyl-2-oxobutanoic acid. (R)-2,3-Dihydroxy-3-methylbutanoate <=> 3-Methyl-2-oxobutanoic acid + H2O (R04441, EC 4.2.1.9). Catalysed by dihydroxy-acid dehydratase: BSL84_15665.
(5) 3-Methyl-2-oxobutanoic acid <=> L-Valine. L-Valine + 2-Oxoglutarate <=> 3-Methyl-2-oxobutanoic acid + L-Glutamate (R01214, EC 2.6.1.42). Catalysed by branched-chain amino acid aminotransferase: BSL84_04810, BSL84_06560, BSL84_23715.
(6) New starting compound: 2-Oxobutanoate <=> (S)-2-Aceto-2-hydroxybutanoate. Pyruvate + 2-Oxobutanoate <=> (S)-2-Aceto-2-hydroxybutanoate + CO2 (R08648, EC 2.2.1.6). Catalysed by acetolactate synthase I/II/III large subunit: BSL84_11875, BSL84_20875, BSL84_23635; acetolactate synthase I/III small subunit: BSL84_23640.
(7) (S)-2-Aceto-2-hydroxybutanoate <=> (R)-3-Hydroxy-3-methyl-2-oxopentanoate (R05069, EC 1.1.1.86). Catalysed by ketol-acid reductoisomerase: BSL84_23645.
(8) (R)-3-Hydroxy-3-methyl-2-oxopentanoate => (R)-2,3-Dihydroxy-3-methylpentanoate. (R)-2,3-Dihydroxy-3-methylpentanoate + NADP+ <=> (R)-3-Hydroxy-3-methyl-2-oxopentanoate + NADPH + H+ (R05068, EC 1.1.1.86). Catalysed by ketol-acid reductoisomerase: BSL84_23645.
(9) (R)-2,3-Dihydroxy-3-methylpentanoate <=> (S)-3-Methyl-2-oxopentanoic acid. (R)-2,3-Dihydroxy-3-methylpentanoate <=> (S)-3-Methyl-2-oxopentanoic acid + H2O (R05070, EC 4.2.1.9). Catalysed by dihydroxy-acid dehydratase: BSL84_15665.
(10) (S)-3-Methyl-2-oxopentanoic acid <=> L-Isoleucine. L-Isoleucine + 2-Oxoglutarate <=> (S)-3-Methyl-2-oxopentanoic acid + L-Glutamate (R02199, EC 2.6.1.42). Catalysed by branched-chain amino acid aminotransferase: BSL84_04810, BSL84_06560, BSL84_23715.

De novo purine biosynthesis, PRPP + glutamine => IMP (module M00048, complete in this genome):
(1) 5-Phospho-alpha-D-ribose 1-diphosphate + L-Glutamine <=> 5-Phosphoribosylamine. 5-Phosphoribosylamine + Diphosphate + L-Glutamate <=> L-Glutamine + 5-Phospho-alpha-D-ribose 1-diphosphate + H2O (R01072, EC 2.4.2.14). Catalysed by amidophosphoribosyltransferase: BSL84_18690.
(2) 5-Phosphoribosylamine <=> 5'-Phosphoribosylglycinamide. ATP + 5-Phosphoribosylamine + Glycine <=> ADP + Orthophosphate + 5'-Phosphoribosylglycinamide (R04144, EC 6.3.4.13). Catalysed by phosphoribosylamine---glycine ligase: BSL84_18605.
(3) 5'-Phosphoribosylglycinamide <=> 5'-Phosphoribosyl-N-formylglycinamide. 10-Formyltetrahydrofolate + 5'-Phosphoribosylglycinamide <=> Tetrahydrofolate + 5'-Phosphoribosyl-N-formylglycinamide (R04325, EC 2.1.2.2). Catalysed by phosphoribosylglycinamide formyltransferase 1: BSL84_20470.
(4) 5'-Phosphoribosyl-N-formylglycinamide <=> 2-(Formamido)-N1-(5'-phosphoribosyl)acetamidine. ATP + 5'-Phosphoribosyl-N-formylglycinamide + L-Glutamine + H2O <=> ADP + Orthophosphate + 2-(Formamido)-N1-(5'-phosphoribosyl)acetamidine + L-Glutamate (R04463, EC 6.3.5.3). Catalysed by phosphoribosylformylglycinamidine synthase subunit PurS: BSL84_18665; phosphoribosylformylglycinamidine synthase subunit PurQ / glutaminase: BSL84_18670; phosphoribosylformylglycinamidine synthase subunit PurL: BSL84_18675.
(5) 2-(Formamido)-N1-(5'-phosphoribosyl)acetamidine <=> Aminoimidazole ribotide. ATP + 2-(Formamido)-N1-(5'-phosphoribosyl)acetamidine <=> ADP + Orthophosphate + Aminoimidazole ribotide (R04208, EC 6.3.3.1). Catalysed by phosphoribosylformylglycinamidine cyclo-ligase: BSL84_18695.
(6) Aminoimidazole ribotide <=> 5-Carboxyamino-1-(5-phospho-D-ribosyl)imidazole. ATP + Aminoimidazole ribotide + HCO3- <=> ADP + Orthophosphate + 5-Carboxyamino-1-(5-phospho-D-ribosyl)imidazole (R07404, EC 6.3.4.18). Catalysed by 5-(carboxyamino)imidazole ribonucleotide synthase: BSL84_13175.
(7) 5-Carboxyamino-1-(5-phospho-D-ribosyl)imidazole <=> 1-(5-Phospho-D-ribosyl)-5-amino-4-imidazolecarboxylate (R07405, EC 5.4.99.18). Catalysed by 5-(carboxyamino)imidazole ribonucleotide mutase: BSL84_13170.
(8) 1-(5-Phospho-D-ribosyl)-5-amino-4-imidazolecarboxylate <=> 1-(5'-Phosphoribosyl)-5-amino-4-(N-succinocarboxamide)-imidazole. ATP + 1-(5-Phospho-D-ribosyl)-5-amino-4-imidazolecarboxylate + L-Aspartate <=> ADP + Orthophosphate + 1-(5'-Phosphoribosyl)-5-amino-4-(N-succinocarboxamide)-imidazole (R04591, EC 6.3.2.6). Catalysed by phosphoribosylaminoimidazole-succinocarboxamide synthase: BSL84_18620.
(9) 1-(5'-Phosphoribosyl)-5-amino-4-(N-succinocarboxamide)-imidazole <=> 1-(5'-Phosphoribosyl)-5-amino-4-imidazolecarboxamide. 1-(5'-Phosphoribosyl)-5-amino-4-(N-succinocarboxamide)-imidazole <=> Fumarate + 1-(5'-Phosphoribosyl)-5-amino-4-imidazolecarboxamide (R04559, EC 4.3.2.2). Catalysed by adenylosuccinate lyase: BSL84_05040.
(10) 1-(5'-Phosphoribosyl)-5-amino-4-imidazolecarboxamide <=> 1-(5'-Phosphoribosyl)-5-formamido-4-imidazolecarboxamide. 10-Formyltetrahydrofolate + 1-(5'-Phosphoribosyl)-5-amino-4-imidazolecarboxamide <=> Tetrahydrofolate + 1-(5'-Phosphoribosyl)-5-formamido-4-imidazolecarboxamide (R04560, EC 2.1.2.3). Catalysed by phosphoribosylaminoimidazolecarboxamide formyltransferase / IMP cyclohydrolase: BSL84_20475.
(11) 1-(5'-Phosphoribosyl)-5-formamido-4-imidazolecarboxamide <=> IMP. IMP + H2O <=> 1-(5'-Phosphoribosyl)-5-formamido-4-imidazolecarboxamide (R01127, EC 3.5.4.10). Catalysed by phosphoribosylaminoimidazolecarboxamide formyltransferase / IMP cyclohydrolase: BSL84_20475.

Glycolysis (Embden-Meyerhof pathway), glucose => pyruvate (module M00001, complete in this genome):
(1) alpha-D-Glucose <=> alpha-D-Glucose 6-phosphate. ATP + alpha-D-Glucose <=> ADP + alpha-D-Glucose 6-phosphate (R01786, EC 2.7.1.2). Catalysed by glucokinase: BSL84_09350, BSL84_15065, BSL84_24770, BSL84_27210. Alternatively: Polyphosphate + alpha-D-Glucose <=> Polyphosphate + alpha-D-Glucose 6-phosphate (R02189, EC 2.7.1.63). Catalysed by polyphosphate glucokinase: BSL84_21600.
(2) alpha-D-Glucose 6-phosphate <=> D-Fructose 6-phosphate. Reaction R13199 (BSL84_08325), as in step 9 of module M00004.
(3) D-Fructose 6-phosphate <=> D-Fructose 1,6-bisphosphate. ATP + D-Fructose 6-phosphate <=> ADP + D-Fructose 1,6-bisphosphate (R00756, EC 2.7.1.11). Catalysed by ATP-dependent phosphofructokinase / diphosphate-dependent phosphofructokinase: BSL84_04940, BSL84_09315, BSL84_23220.
(4) D-Fructose 1,6-bisphosphate <=> Glycerone phosphate + D-Glyceraldehyde 3-phosphate (R01068, EC 4.1.2.13). Catalysed by fructose-bisphosphate aldolase, class II: BSL84_03440, BSL84_16860.
(5) Glycerone phosphate <=> D-Glyceraldehyde 3-phosphate. D-Glyceraldehyde 3-phosphate <=> Glycerone phosphate (R01015, EC 5.3.1.1). Catalysed by triosephosphate isomerase (TIM): BSL84_08340.
(6) D-Glyceraldehyde 3-phosphate <=> 3-Phospho-D-glyceroyl phosphate. D-Glyceraldehyde 3-phosphate + Orthophosphate + NAD+ <=> 3-Phospho-D-glyceroyl phosphate + NADH + H+ (R01061, EC 1.2.1.12). Catalysed by glyceraldehyde 3-phosphate dehydrogenase (phosphorylating): BSL84_08350, BSL84_28595, BSL84_33060.
(7) 3-Phospho-D-glyceroyl phosphate <=> 3-Phospho-D-glycerate. ATP + 3-Phospho-D-glycerate <=> ADP + 3-Phospho-D-glyceroyl phosphate (R01512, EC 2.7.2.3). Catalysed by phosphoglycerate kinase: BSL84_08345.
(8) 3-Phospho-D-glycerate <=> 2-Phospho-D-glycerate. 2-Phospho-D-glycerate <=> 3-Phospho-D-glycerate (R01518, EC 5.4.2.11). Catalysed by 2,3-bisphosphoglycerate-dependent phosphoglycerate mutase: BSL84_15230.
(9) 2-Phospho-D-glycerate <=> Phosphoenolpyruvate. 2-Phospho-D-glycerate <=> Phosphoenolpyruvate + H2O (R00658, EC 4.2.1.11). Catalysed by enolase 1/2/3: BSL84_13340.
(10) Phosphoenolpyruvate <=> Pyruvate. ATP + Pyruvate <=> ADP + Phosphoenolpyruvate (R00200, EC 2.7.1.40). Catalysed by pyruvate kinase: BSL84_08635, BSL84_23205.

Histidine biosynthesis, PRPP => histidine (module M00026, complete in this genome):
(1) 5-Phospho-alpha-D-ribose 1-diphosphate <=> 1-(5-Phospho-D-ribosyl)-ATP. 1-(5-Phospho-D-ribosyl)-ATP + Diphosphate <=> ATP + 5-Phospho-alpha-D-ribose 1-diphosphate (R01071, EC 2.4.2.17). Catalysed by ATP phosphoribosyltransferase: BSL84_05805.
(2) 1-(5-Phospho-D-ribosyl)-ATP <=> Phosphoribosyl-AMP. 1-(5-Phospho-D-ribosyl)-ATP + H2O <=> Phosphoribosyl-AMP + Diphosphate (R04035, EC 3.6.1.31). Catalysed by phosphoribosyl-ATP pyrophosphohydrolase: BSL84_05810.
(3) Phosphoribosyl-AMP <=> 5-(5-Phospho-D-ribosylaminoformimino)-1-(5-phosphoribosyl)-imidazole-4-carboxamide. Phosphoribosyl-AMP + H2O <=> 5-(5-Phospho-D-ribosylaminoformimino)-1-(5-phosphoribosyl)-imidazole-4-carboxamide (R04037, EC 3.5.4.19). Catalysed by phosphoribosyl-AMP cyclohydrolase: BSL84_08935.
(4) 5-(5-Phospho-D-ribosylaminoformimino)-1-(5-phosphoribosyl)-imidazole-4-carboxamide <=> N-(5'-Phospho-D-1'-ribulosylformimino)-5-amino-1-(5''-phospho-D-ribosyl)-4-imidazolecarboxamide (R04640, EC 5.3.1.16). Catalysed by phosphoribosyl isomerase A: BSL84_08955.
(5) N-(5'-Phospho-D-1'-ribulosylformimino)-5-amino-1-(5''-phospho-D-ribosyl)-4-imidazolecarboxamide <=> D-erythro-1-(Imidazol-4-yl)glycerol 3-phosphate. N-(5'-Phospho-D-1'-ribulosylformimino)-5-amino-1-(5''-phospho-D-ribosyl)-4-imidazolecarboxamide + L-Glutamine <=> D-erythro-1-(Imidazol-4-yl)glycerol 3-phosphate + 1-(5'-Phosphoribosyl)-5-amino-4-imidazolecarboxamide + L-Glutamate (R04558, EC 4.3.2.10). Catalysed by imidazole glycerol-phosphate synthase subunit HisF: BSL84_08945; imidazole glycerol-phosphate synthase subunit HisH: BSL84_08960.
(6) D-erythro-1-(Imidazol-4-yl)glycerol 3-phosphate <=> 3-(Imidazol-4-yl)-2-oxopropyl phosphate. D-erythro-1-(Imidazol-4-yl)glycerol 3-phosphate <=> 3-(Imidazol-4-yl)-2-oxopropyl phosphate + H2O (R03457, EC 4.2.1.19). Catalysed by imidazoleglycerol-phosphate dehydratase: BSL84_08965.
(7) 3-(Imidazol-4-yl)-2-oxopropyl phosphate <=> L-Histidinol phosphate. L-Histidinol phosphate + 2-Oxoglutarate <=> 3-(Imidazol-4-yl)-2-oxopropyl phosphate + L-Glutamate (R03243, EC 2.6.1.9). Catalysed by histidinol-phosphate aminotransferase: BSL84_08110, BSL84_08970, BSL84_18140, BSL84_25420.
(8) L-Histidinol phosphate <=> L-Histidinol. L-Histidinol phosphate + H2O <=> L-Histidinol + Orthophosphate (R03013, EC 3.1.3.15). Catalysed by histidinol-phosphatase: BSL84_22235.
(9) L-Histidinol <=> L-Histidinal. L-Histidinol + NAD+ <=> L-Histidinal + NADH + H+ (R03012, EC 1.1.1.23). Catalysed by histidinol dehydrogenase: BSL84_08975.
(10) L-Histidinal <=> L-Histidine. L-Histidinal + H2O + NAD+ <=> L-Histidine + NADH + H+ (R01163, EC 1.1.1.23). Catalysed by histidinol dehydrogenase: BSL84_08975.

Lysine biosynthesis, succinyl-DAP pathway, aspartate => lysine (module M00016, complete in this genome):
(1) L-Aspartate <=> 4-Phospho-L-aspartate. ATP + L-Aspartate <=> ADP + 4-Phospho-L-aspartate (R00480, EC 2.7.2.4). Catalysed by aspartate kinase: BSL84_16215, BSL84_16725.
(2) 4-Phospho-L-aspartate <=> L-Aspartate 4-semialdehyde. L-Aspartate 4-semialdehyde + Orthophosphate + NADP+ <=> 4-Phospho-L-aspartate + NADPH + H+ (R02291, EC 1.2.1.11). Catalysed by aspartate-semialdehyde dehydrogenase: BSL84_11540, BSL84_16720.
(3) L-Aspartate 4-semialdehyde <=> (2S,4S)-4-Hydroxy-2,3,4,5-tetrahydrodipicolinate. L-Aspartate 4-semialdehyde + Pyruvate <=> (2S,4S)-4-Hydroxy-2,3,4,5-tetrahydrodipicolinate + H2O (R10147, EC 4.3.3.7). Catalysed by 4-hydroxy-tetrahydrodipicolinate synthase: BSL84_24545, BSL84_31765.
(4) (2S,4S)-4-Hydroxy-2,3,4,5-tetrahydrodipicolinate <=> 2,3,4,5-Tetrahydrodipicolinate. 2,3,4,5-Tetrahydrodipicolinate + NAD+ + H2O <=> (2S,4S)-4-Hydroxy-2,3,4,5-tetrahydrodipicolinate + NADH + H+ (R04198, EC 1.17.1.8). Catalysed by 4-hydroxy-tetrahydrodipicolinate reductase: BSL84_24520. Alternatively: 2,3,4,5-Tetrahydrodipicolinate + NADP+ + H2O <=> (2S,4S)-4-Hydroxy-2,3,4,5-tetrahydrodipicolinate + NADPH + H+ (R04199, EC 1.17.1.8). Catalysed by 4-hydroxy-tetrahydrodipicolinate reductase: BSL84_24520.
(5) 2,3,4,5-Tetrahydrodipicolinate <=> N-Succinyl-2-L-amino-6-oxoheptanedioate. Succinyl-CoA + 2,3,4,5-Tetrahydrodipicolinate + H2O <=> CoA + N-Succinyl-2-L-amino-6-oxoheptanedioate (R04365, EC 2.3.1.117). Catalysed by 2,3,4,5-tetrahydropyridine-2,6-dicarboxylate N-succinyltransferase: BSL84_08200.
(6) N-Succinyl-2-L-amino-6-oxoheptanedioate <=> N-Succinyl-LL-2,6-diaminoheptanedioate. N-Succinyl-LL-2,6-diaminoheptanedioate + 2-Oxoglutarate <=> N-Succinyl-2-L-amino-6-oxoheptanedioate + L-Glutamate (R04475, EC 2.6.1.17). Catalysed by acetylornithine/N-succinyldiaminopimelate aminotransferase: BSL84_06725; N-succinyldiaminopimelate aminotransferase: BSL84_16895.
(7) N-Succinyl-LL-2,6-diaminoheptanedioate <=> LL-2,6-Diaminoheptanedioate. N-Succinyl-LL-2,6-diaminoheptanedioate + H2O <=> Succinate + LL-2,6-Diaminoheptanedioate (R02734, EC 3.5.1.18). Catalysed by succinyl-diaminopimelate desuccinylase: BSL84_21875.
(8) LL-2,6-Diaminoheptanedioate <=> meso-2,6-Diaminoheptanedioate (R02735, EC 5.1.1.7). Catalysed by diaminopimelate epimerase: BSL84_24810.
(9) meso-2,6-Diaminoheptanedioate <=> L-Lysine. meso-2,6-Diaminoheptanedioate <=> L-Lysine + CO2 (R00451, EC 4.1.1.20). Catalysed by diaminopimelate decarboxylase: BSL84_13240, BSL84_22880, BSL84_25405.

Heme biosynthesis, plants and bacteria, glutamate => heme (module M00121, complete in this genome):
(1) L-Glutamate <=> L-Glutamyl-tRNA(Glu). tRNA(Glu) + L-Glutamate + ATP <=> L-Glutamyl-tRNA(Glu) + Diphosphate + AMP (R05578, EC 6.1.1.17). Catalysed by glutamyl-tRNA synthetase: BSL84_23820.
(2) L-Glutamyl-tRNA(Glu) <=> (S)-4-Amino-5-oxopentanoate. L-Glutamyl-tRNA(Glu) + NADPH + H+ <=> (S)-4-Amino-5-oxopentanoate + tRNA(Glu) + NADP+ (R04109, EC 1.2.1.70). Catalysed by glutamyl-tRNA reductase: BSL84_18950.
(3) (S)-4-Amino-5-oxopentanoate <=> 5-Aminolevulinate. 5-Aminolevulinate <=> (S)-4-Amino-5-oxopentanoate (R02272, EC 5.4.3.8). Catalysed by glutamate-1-semialdehyde 2,1-aminomutase: BSL84_19275.
(4) 5-Aminolevulinate <=> Porphobilinogen. 2 5-Aminolevulinate <=> Porphobilinogen + 2 H2O (R00036, EC 4.2.1.24). Catalysed by porphobilinogen synthase: BSL84_18990.
